A KEGG organism pathway
Organism: Klebsiella pneumoniae PMK1 (Prokaryotes > Bacteria > Enterobacteria > Klebsiella) (part 9 of 11)
The steps and any description are KEGG's general ones. This genome's genes are matched to them by orthology.

Further reactions
  L-Serine <=> D-Serine (R00589, EC 5.1.1.10). Catalysed by amino-acid racemase: PMK1_00735.
  D-Serine <=> Pyruvate. D-Serine <=> Pyruvate + Ammonia (R00221, EC 4.3.1.18). Catalysed by D-serine dehydratase: dsdA (PMK1_01588).
  L-Serine <=> Dehydroalanine. L-Serine <=> Dehydroalanine + H2O (R00590, EC 4.3.1.17). Catalysed by L-serine dehydratase: sdaB, sdaA.
  L-Serine <=> L-Cysteine. L-Serine + Hydrogen sulfide <=> L-Cysteine + H2O (R00891, EC 4.2.1.22). Catalysed by cystathionine beta-synthase: cbs.
  L-Serine <=> 5,10-Methylenetetrahydromethanopterin. L-Serine + 5,6,7,8-Tetrahydromethanopterin <=> 5,10-Methylenetetrahydromethanopterin + Glycine + H2O (R09099, EC 2.1.2.1). Catalysed by glycine hydroxymethyltransferase: glyA.
  D-Glycerate <=> 2-Hydroxy-3-oxopropanoate. D-Glycerate + NAD+ <=> 2-Hydroxy-3-oxopropanoate + NADH + H+ (R01745, EC 1.1.1.60). Catalysed by 2-hydroxy-3-oxopropionate reductase: garR_1 (PMK1_01057).
  D-Glycerate <=> 2-Hydroxy-3-oxopropanoate. D-Glycerate + NADP+ <=> 2-Hydroxy-3-oxopropanoate + NADPH + H+ (R01747, EC 1.1.1.60). Catalysed by 2-hydroxy-3-oxopropionate reductase: garR_1.
  Chitin <=> N-Acetyl-D-glucosamine. Chitin + H2O <=> N-Acetyl-D-glucosamine + Chitin (R01206, EC 3.2.1.14). Catalysed by chitinase: chiA1 (PMK1_03579).
  Chitin <=> Chitobiose. Chitin + H2O <=> Chitobiose + Chitin (R02334, EC 3.2.1.14). Catalysed by chitinase: chiA1.
  Chitobiose <=> N-Acetyl-D-glucosamine. Chitobiose + H2O <=> 2 N-Acetyl-D-glucosamine (R00022, EC 3.2.1.52). Catalysed by beta-N-acetylhexosaminidase: nagZ (PMK1_03443).
  Uroporphyrinogen I <=> Coproporphyrinogen I. Uroporphyrinogen I <=> Coproporphyrinogen I + 4 CO2 (R04972, EC 4.1.1.37). Catalysed by uroporphyrinogen decarboxylase: hemE.
  Heme <=> Heme O. Heme + H2O + trans,trans-Farnesyl diphosphate <=> Heme O + Diphosphate (R07411, EC 2.5.1.141). Catalysed by heme o synthase: cyoE (PMK1_02719).
  Hydroxyproline <=> L-1-Pyrroline-3-hydroxy-5-carboxylate. Hydroxyproline + NAD+ <=> L-1-Pyrroline-3-hydroxy-5-carboxylate + NADH + H+ (R03291, EC 1.5.1.2). Catalysed by pyrroline-5-carboxylate reductase: proC.
  Hydroxyproline <=> L-1-Pyrroline-3-hydroxy-5-carboxylate. Hydroxyproline + NADP+ <=> L-1-Pyrroline-3-hydroxy-5-carboxylate + NADPH + H+ (R03293, EC 1.5.1.2). Catalysed by pyrroline-5-carboxylate reductase: proC.
  alpha-D-Ribose 1-phosphate <=> D-Ribose 5-phosphate (R01057, EC 5.4.2.2, 5.4.2.7). Catalysed by phosphoglucomutase: pgm; phosphopentomutase: deoB (PMK1_02302).
  UMP <=> UTP. UTP + H2O <=> UMP + Diphosphate (R00662, EC 3.6.1.9, 3.6.1.-). Catalysed by nucleoside triphosphate diphosphatase: mazG; nucleoside triphosphate pyrophosphatase: yhdE; UTP pyrophosphatase: PMK1_01032.
  UMP <=> Uridine. UMP + H2O <=> Uridine + Orthophosphate (R00963, EC 3.1.3.5, 3.1.3.-). Catalysed by 5'-nucleotidase: nagD; 5'/3'-nucleotidase: surE_1, surE_2; pyrimidine 5'-nucleotidase: yjjG; 5'-nucleotidase / UDP-sugar diphosphatase: yfkN_2.
  UMP <=> Uracil. UMP + Diphosphate <=> Uracil + 5-Phospho-alpha-D-ribose 1-diphosphate (R00966, EC 2.4.2.9). Catalysed by uracil phosphoribosyltransferase: upp (PMK1_00318).
  UMP <=> Uridine. UTP + Uridine <=> UDP + UMP (R00967). Catalysed by uridine kinase: udk.
  UMP <=> Uridine. GTP + Uridine <=> GDP + UMP (R00968, EC 2.7.1.48). Catalysed by uridine kinase: udk.
  UMP <=> Uridine. ITP + Uridine <=> IDP + UMP (R00970). Catalysed by uridine kinase: udk.
  UMP <=> Uridine. dGTP + Uridine <=> dGDP + UMP (R01880). Catalysed by uridine kinase: udk.
  UMP <=> Uridine. dTTP + Uridine <=> dTDP + UMP (R02097). Catalysed by uridine kinase: udk.
  UMP <=> Uridine. dCTP + Uridine <=> dCDP + UMP (R02327). Catalysed by uridine kinase: udk.
  UMP <=> Uridine. dUTP + Uridine <=> dUDP + UMP (R02332). Catalysed by uridine kinase: udk.
  UMP <=> Uracil. UMP + H2O <=> Uracil + D-Ribose 5-phosphate (R12955, EC 3.2.2.10). Catalysed by pyrimidine/purine-5'-nucleotide nucleosidase: ygdH.
  Riboflavin <=> FMN. FMN + H2O <=> Riboflavin + Orthophosphate (R00548, EC 3.1.3.102, 3.1.3.2). Catalysed by 4-phytase / acid phosphatase: agp_1 (PMK1_02960); acid phosphatase (class B): aphA (PMK1_01916); acid phosphatase (class A): phoC_2 (PMK1_03585); FMN hydrolase / 5-amino-6-(5-phospho-D-ribitylamino)uracil phosphatase: ybjI; FMN hydrolase / 5-amino-6-(5-phospho-D-ribitylamino)uracil phosphatase: yigB.
  Thiamin diphosphate <=> Thiamin monophosphate. Thiamin diphosphate + H2O <=> Thiamin monophosphate + Orthophosphate (R00615, EC 3.6.1.-). Catalysed by ribosome biogenesis GTPase / thiamine phosphate phosphatase: rsgA.
  Thiamin diphosphate <=> Thiamin triphosphate. Thiamin diphosphate + ADP <=> Thiamin triphosphate + AMP (R11319, EC 2.7.4.3). Catalysed by adenylate kinase: adk.
  Inositol 1-phosphate <=> myo-Inositol. Inositol 1-phosphate + H2O <=> myo-Inositol + Orthophosphate (R01185, EC 3.1.3.25). Catalysed by myo-inositol-1(or 4)-monophosphatase: suhB_1, suhB_2, suhB_3.
  myo-Inositol <=> 2,4,6/3,5-Pentahydroxycyclohexanone. myo-Inositol + NAD+ <=> 2,4,6/3,5-Pentahydroxycyclohexanone + NADH + H+ (R01183, EC 1.1.1.18). Catalysed by myo-inositol 2-dehydrogenase / D-chiro-inositol 1-dehydrogenase: iolG (PMK1_02143), idhA (PMK1_02833).
  2,4,6/3,5-Pentahydroxycyclohexanone <=> 3D-3,5/4-Trihydroxycyclohexane-1,2-dione. 2,4,6/3,5-Pentahydroxycyclohexanone <=> 3D-3,5/4-Trihydroxycyclohexane-1,2-dione + H2O (R02782, EC 4.2.1.44). Catalysed by inosose dehydratase: iolE_1 (PMK1_02145), iolE_2 (PMK1_02830), iolE_4 (PMK1_04134).
  3D-3,5/4-Trihydroxycyclohexane-1,2-dione <=> 5-Deoxy-D-glucuronate. 3D-3,5/4-Trihydroxycyclohexane-1,2-dione + H2O <=> 5-Deoxy-D-glucuronate (R08603, EC 3.7.1.22). Catalysed by 3D-(3,5/4)-trihydroxycyclohexane-1,2-dione acylhydrolase (decyclizing): iolD (PMK1_02142).
  5-Deoxy-D-glucuronate <=> 2-Deoxy-5-keto-D-gluconic acid (R08503, EC 5.3.1.30). Catalysed by 5-deoxy-glucuronate isomerase: iolB (PMK1_02139).
  Menaquinone <=> Menaquinol. Menaquinone + H+ + NADH <=> Menaquinol + NAD+ (R02964, EC 1.6.5.2). Catalysed by NAD(P)H dehydrogenase (quinone): ywrO_2 (PMK1_02211); NAD(P)H dehydrogenase (quinone): wrbA (PMK1_03370); NAD(P)H dehydrogenase (quinone): qorB (PMK1_02074).
  4-Hydroxybenzoate <=> 4-Hydroxybenzaldehyde. 4-Hydroxybenzaldehyde + NAD+ + H2O <=> 4-Hydroxybenzoate + NADH + H+ (R01293, EC 1.2.1.28). Catalysed by benzaldehyde dehydrogenase (NAD): vdh.
  4-Hydroxybenzoate <=> 3,4-Dihydroxybenzoate. 4-Hydroxybenzoate + Oxygen + NADPH + H+ <=> 3,4-Dihydroxybenzoate + NADP+ + H2O (R01298, EC 1.14.13.2). Catalysed by p-hydroxybenzoate 3-monooxygenase: pobA (PMK1_02276).
  2-Polyprenyl-6-methoxyphenol <=> 2-Polyprenyl-6-methoxy-1,4-benzoquinone. 2-Polyprenyl-6-methoxyphenol + Oxygen <=> 2-Polyprenyl-6-methoxy-1,4-benzoquinone + H2O (R08773, EC 1.14.13.-). Catalysed by 2-octaprenyl-6-methoxyphenol hydroxylase: ubiH.
  2-Polyprenyl-6-methoxy-1,4-benzoquinone <=> 2-Polyprenyl-3-methyl-6-methoxy-1,4-benzoquinone. 2-Polyprenyl-6-methoxy-1,4-benzoquinone + S-Adenosyl-L-methionine <=> 2-Polyprenyl-3-methyl-6-methoxy-1,4-benzoquinone + S-Adenosyl-L-homocysteine (R08774). Catalysed by demethylmenaquinone methyltransferase / 2-methoxy-6-polyprenyl-1,4-benzoquinol methylase: ubiE.
  2-Polyprenyl-3-methyl-6-methoxy-1,4-benzoquinone <=> 2-Polyprenyl-3-methyl-5-hydroxy-6-methoxy-1,4-benzoquinone. 2-Polyprenyl-3-methyl-6-methoxy-1,4-benzoquinone + Reduced acceptor + Oxygen <=> 2-Polyprenyl-3-methyl-5-hydroxy-6-methoxy-1,4-benzoquinone + Acceptor + H2O (R08775, EC 1.14.13.-). Catalysed by 3-demethoxyubiquinol 3-hydroxylase: ubiF_2.
  Links Ubiquinol and Ubiquinone. 2 Ubiquinol + Oxygen + 4 H+ <=> 2 Ubiquinone + 2 H2O + 4 H+ (R11325, EC 7.1.1.7). Catalysed by cytochrome bd ubiquinol oxidase subunit I: cydA_1 (PMK1_03072), cydA_2 (PMK1_03494), cydA_3 (PMK1_04038), appC (PMK1_04272); cytochrome bd ubiquinol oxidase subunit II: cydB_1 (PMK1_03073), cydB_2 (PMK1_03495), appB (PMK1_04040), cydB_3 (PMK1_04273).
  Links Ubiquinol and Ubiquinone. 2 Ubiquinol + Oxygen + 8 H+ <=> 2 Ubiquinone + 2 H2O + 8 H+ (R11335, EC 7.1.1.3). Catalysed by cytochrome o ubiquinol oxidase subunit II: cyoA (PMK1_02723); cytochrome o ubiquinol oxidase subunit I: cyoB (PMK1_02722).
  L-Homocysteine <=> L-Methionine. S-Methyl-L-methionine + L-Homocysteine <=> 2 L-Methionine (R11063, EC 2.1.1.10). Catalysed by homocysteine S-methyltransferase: mmuM (PMK1_02637).
  meso-2,6-Diaminoheptanedioate <=> UDP-N-acetylmuramoyl-L-alanyl-gamma-D-glutamyl-meso-2,6-diaminopimelate. ATP + UDP-N-acetylmuramoyl-L-alanyl-D-glutamate + meso-2,6-Diaminoheptanedioate <=> ADP + Orthophosphate + UDP-N-acetylmuramoyl-L-alanyl-gamma-D-glutamyl-meso-2,6-diaminopimelate (R02788, EC 6.3.2.13). Catalysed by UDP-N-acetylmuramoyl-L-alanyl-D-glutamate--2,6-diaminopimelate ligase: murE (PMK1_02397).
  UDP-N-acetylmuramoyl-L-alanyl-gamma-D-glutamyl-meso-2,6-diaminopimelate <=> UDP-N-acetylmuramoyl-L-alanyl-D-glutamyl-6-carboxy-L-lysyl-D-alanyl-D-alanine. ATP + UDP-N-acetylmuramoyl-L-alanyl-gamma-D-glutamyl-meso-2,6-diaminopimelate + D-Alanyl-D-alanine <=> ADP + Orthophosphate + UDP-N-acetylmuramoyl-L-alanyl-D-glutamyl-6-carboxy-L-lysyl-D-alanyl-D-alanine (R04617, EC 6.3.2.10). Catalysed by UDP-N-acetylmuramoyl-tripeptide--D-alanyl-D-alanine ligase: murF (PMK1_02398).
  UDP-N-acetylmuramoyl-L-alanyl-D-glutamyl-6-carboxy-L-lysyl-D-alanyl-D-alanine <=> Undecaprenyl-diphospho-N-acetylmuramoyl-L-alanyl-D-glutamyl-meso-2,6-diaminopimeloyl-D-alanyl-D-alanine. UDP-N-acetylmuramoyl-L-alanyl-D-glutamyl-6-carboxy-L-lysyl-D-alanyl-D-alanine + di-trans,poly-cis-Undecaprenyl phosphate <=> UMP + Undecaprenyl-diphospho-N-acetylmuramoyl-L-alanyl-D-glutamyl-meso-2,6-diaminopimeloyl-D-alanyl-D-alanine (R05630, EC 2.7.8.13). Catalysed by phospho-N-acetylmuramoyl-pentapeptide-transferase: mraY (PMK1_02399).
  Undecaprenyl-diphospho-N-acetylmuramoyl-L-alanyl-D-glutamyl-meso-2,6-diaminopimeloyl-D-alanyl-D-alanine <=> Undecaprenyl-diphospho-N-acetylmuramoyl-(N-acetylglucosamine)-L-alanyl-D-glutamyl-meso-2,6-diaminopimeloyl-D-alanyl-D-alanine. Undecaprenyl-diphospho-N-acetylmuramoyl-L-alanyl-D-glutamyl-meso-2,6-diaminopimeloyl-D-alanyl-D-alanine + UDP-N-acetyl-alpha-D-glucosamine <=> Undecaprenyl-diphospho-N-acetylmuramoyl-(N-acetylglucosamine)-L-alanyl-D-glutamyl-meso-2,6-diaminopimeloyl-D-alanyl-D-alanine + UDP (R05032, EC 2.4.1.227). Catalysed by UDP-N-acetylglucosamine--N-acetylmuramyl-(pentapeptide) pyrophosphoryl-undecaprenol N-acetylglucosamine transferase: murG (PMK1_02402).
  UDP-glucose <=> D-Glucose 1-phosphate. UDP-glucose + H2O <=> UMP + D-Glucose 1-phosphate (R00287, EC 3.6.1.9). Catalysed by nucleoside triphosphate diphosphatase: mazG.
  Sucrose <=> D-Glucose + D-Fructose. Sucrose + H2O <=> D-Fructose + D-Glucose (R00801, EC 3.2.1.20, 3.2.1.26). Catalysed by alpha-glucosidase: malZ (PMK1_02672), yicI_2 (PMK1_03186); beta-fructofuranosidase: sacA (PMK1_00743), scrB (PMK1_02840).
  alpha,alpha-Trehalose <=> D-Glucose. alpha,alpha-Trehalose + H2O <=> 2 D-Glucose (R00010, EC 3.2.1.28). Catalysed by alpha,alpha-trehalase: treF (PMK1_01371), treA_2 (PMK1_04665).
  UDP-glucose <=> alpha,alpha'-Trehalose 6-phosphate. UDP-glucose + alpha-D-Glucose 6-phosphate <=> UDP + alpha,alpha'-Trehalose 6-phosphate (R02737, EC 2.4.1.15). Catalysed by trehalose 6-phosphate synthase: otsA (PMK1_04754).
  alpha,alpha'-Trehalose 6-phosphate <=> D-Glucose. H2O + alpha,alpha'-Trehalose 6-phosphate <=> D-Glucose + D-Glucose 6-phosphate (R00837, EC 3.2.1.122, 3.2.1.93). Catalysed by trehalose-6-phosphate hydrolase: treA_1 (PMK1_02119); maltose-6'-phosphate glucosidase: aglB (PMK1_01592), malH (PMK1_04015).
  alpha,alpha'-Trehalose 6-phosphate <=> alpha,alpha-Trehalose. alpha,alpha'-Trehalose 6-phosphate + H2O <=> alpha,alpha-Trehalose + Orthophosphate (R02778, EC 3.1.3.12). Catalysed by trehalose 6-phosphate phosphatase: otsB (PMK1_04755).
  UDP-glucose <=> Cellulose. UDP-glucose + Cellulose <=> UDP + Cellulose (R02889, EC 2.4.1.12). Catalysed by cellulose synthase (UDP-forming): bcsA_1 (PMK1_01385), bcsA_2 (PMK1_01395).
  Cellobiose <=> D-Glucose. Cellobiose + H2O <=> 2 D-Glucose (R00306, EC 3.2.1.21). Catalysed by beta-glucosidase: bglX.
  Cellodextrin <=> Cellobiose. Cellodextrin + (n-2) H2O <=> (n-2) D-Glucose + Cellobiose (R02887, EC 3.2.1.21). Catalysed by beta-glucosidase: bglX.
  beta-D-Glucoside <=> D-Glucose. beta-D-Glucoside + H2O <=> D-Glucose + ROH (R03527, EC 3.2.1.21). Catalysed by beta-glucosidase: bglX.
  D-Glucarate <=> 5-Dehydro-4-deoxy-D-glucarate. D-Glucarate <=> 5-Dehydro-4-deoxy-D-glucarate + H2O (R02752, EC 4.2.1.40). Catalysed by glucarate dehydratase: gudD (PMK1_00611).
  5-Dehydro-4-deoxy-D-glucarate <=> 2-Hydroxy-3-oxopropanoate. 5-Dehydro-4-deoxy-D-glucarate <=> Pyruvate + 2-Hydroxy-3-oxopropanoate (R02754, EC 4.1.2.20). Catalysed by 2-dehydro-3-deoxyglucarate aldolase: garL.
  D-Glucarate <=> 2-Dehydro-3-deoxy-D-glucarate. D-Glucarate <=> 2-Dehydro-3-deoxy-D-glucarate + H2O (R08056, EC 4.2.1.40). Catalysed by glucarate dehydratase: gudD.
  L-Gulonate <=> D-Fructuronate. L-Gulonate + NAD+ <=> D-Fructuronate + NADH + H+ (R10848, EC 1.1.1.380). Catalysed by L-gulonate 5-dehydrogenase: yjmD (PMK1_01129).
  3-Dehydro-L-gulonate <=> 3-Dehydro-L-gulonate 6-phosphate. 3-Dehydro-L-gulonate + ATP <=> 3-Dehydro-L-gulonate 6-phosphate + ADP (R07127, EC 2.7.1.53). Catalysed by L-xylulokinase: lyx_1 (PMK1_02570).
  L-Xylulose <=> L-Xylulose 5-phosphate. ATP + L-Xylulose <=> ADP + L-Xylulose 5-phosphate (R01901, EC 2.7.1.53). Catalysed by L-xylulokinase: lyx_1.
  L-Xylulose <=> L-Xylulose 1-phosphate. ATP + L-Xylulose <=> ADP + L-Xylulose 1-phosphate (R01902, EC 2.7.1.5). Catalysed by rhamnulokinase: rhaB (PMK1_01703).
  L-Xylulose 1-phosphate <=> Glycolaldehyde. L-Xylulose 1-phosphate <=> Glycerone phosphate + Glycolaldehyde (R01785, EC 4.1.2.19). Catalysed by rhamnulose-1-phosphate aldolase: rhaD (PMK1_01701).
  L-Arabinose <=> L-Ribulose (R01761, EC 5.3.1.4). Catalysed by L-arabinose isomerase: araA (PMK1_02369).
  O-Succinyl-L-homoserine <=> 2-Oxobutanoate. O-Succinyl-L-homoserine + H2O <=> 2-Oxobutanoate + Succinate + Ammonia (R00999, EC 2.5.1.48). Catalysed by cystathionine gamma-synthase: metB.
  O-Succinyl-L-homoserine <=> L-Homocysteine. O-Succinyl-L-homoserine + Hydrogen sulfide <=> L-Homocysteine + Succinate (R01288, EC 2.5.1.48). Catalysed by cystathionine gamma-synthase: metB.
  Toluate <=> cis-1,2-Dihydroxy-4-methylcyclohexa-3,5-diene-1-carboxylate. Toluate + Oxygen + NADPH + H+ <=> cis-1,2-Dihydroxy-4-methylcyclohexa-3,5-diene-1-carboxylate + NADP+ (R05291, EC 1.14.12.-). Catalysed by benzoate/toluate 1,2-dioxygenase subunit alpha: cbdA_2; benzoate/toluate 1,2-dioxygenase subunit beta: cbdB; benzoate/toluate 1,2-dioxygenase reductase component: benC.
  cis-1,2-Dihydroxy-4-methylcyclohexa-3,5-diene-1-carboxylate <=> 4-Methylcatechol. cis-1,2-Dihydroxy-4-methylcyclohexa-3,5-diene-1-carboxylate + NADP+ <=> 4-Methylcatechol + CO2 + NADPH + H+ (R05293, EC 1.3.1.67). Catalysed by dihydroxycyclohexadiene carboxylate dehydrogenase: lvr.
  Indolepyruvate <=> Indole-3-acetaldehyde. Indolepyruvate <=> Indole-3-acetaldehyde + CO2 (R01974, EC 4.1.1.74). Catalysed by indolepyruvate decarboxylase: ipdC (PMK1_00237).
  Phenylacetyl-CoA <=> Phenylacetic acid. Phenylacetyl-CoA + H2O <=> Phenylacetic acid + CoA (R09840, EC 3.1.2.-). Catalysed by acyl-CoA thioesterase: paaI (PMK1_03795).
  3-Oxoadipyl-CoA <=> 3-Oxoadipate. Succinyl-CoA + 3-Oxoadipate <=> Succinate + 3-Oxoadipyl-CoA (R02990, EC 2.8.3.6). Catalysed by 3-oxoadipate CoA-transferase, alpha subunit: pcaI (PMK1_03857); 3-oxoadipate CoA-transferase, beta subunit: pcaJ (PMK1_03858).
  3,4-Dihydroxyphenylacetaldehyde <=> 3,4-Dihydroxyphenylacetate. 3,4-Dihydroxyphenylacetaldehyde + NAD+ + H2O <=> 3,4-Dihydroxyphenylacetate + NADH + H+ (R03300, EC 1.2.1.39). Catalysed by phenylacetaldehyde dehydrogenase: feaB_1, feaB_2.
  3-Hydroxyanthranilate <=> Cinnavalininate. 2 3-Hydroxyanthranilate + 4 Oxygen <=> Cinnavalininate + 2 Superoxide + 2 Hydrogen peroxide + 2 H+ (R02670, EC 1.11.1.21, 1.11.1.6). Catalysed by catalase: katE (PMK1_03615); catalase-peroxidase: katG.
  Nicotinate D-ribonucleotide <=> Nicotinate. Nicotinate D-ribonucleotide + Diphosphate + ADP + Orthophosphate <=> Nicotinate + 5-Phospho-alpha-D-ribose 1-diphosphate + ATP + H2O + H+ (R01724, EC 6.3.4.21). Catalysed by nicotinate phosphoribosyltransferase: pncB (PMK1_03300).
  Nicotinate <=> Nicotinamide. Nicotinamide + H2O <=> Nicotinate + Ammonia (R01268, EC 3.5.1.19). Catalysed by nicotinamidase/pyrazinamidase: PMK1_03580.
  Nicotinate D-ribonucleotide <=> Deamino-NAD+. Deamino-NAD+ + H2O <=> AMP + Nicotinate D-ribonucleotide (R03004, EC 3.6.1.22, 3.6.1.9). Catalysed by NAD+ diphosphatase: nudC (PMK1_01861); nucleoside triphosphate diphosphatase: mazG.
  Nicotinate D-ribonucleotide <=> Nicotinate D-ribonucleoside. Nicotinate D-ribonucleotide + H2O <=> Nicotinate D-ribonucleoside + Orthophosphate (R03346, EC 3.1.3.5). Catalysed by 5'-nucleotidase: nagD; 5'/3'-nucleotidase: surE_1, surE_2; 5'-nucleotidase / UDP-sugar diphosphatase: yfkN_2.
  Nicotinate D-ribonucleoside <=> Nicotinate. Nicotinate D-ribonucleoside + Orthophosphate <=> Nicotinate + alpha-D-Ribose 1-phosphate + H+ (R02295, EC 2.4.2.1). Catalysed by purine-nucleoside phosphorylase: deoD.
  NAD+ <=> NADP+. ATP + NAD+ <=> ADP + NADP+ (R00104, EC 2.7.1.23). Catalysed by NAD+ kinase: ppnK (PMK1_00431).
  NAD+ <=> NADP+. NADPH + NAD+ <=> NADP+ + NADH (R00112, EC 1.6.1.1). Catalysed by NAD(P) transhydrogenase: sthA (PMK1_01741).
  NAD+ <=> Nicotinamide. NAD+ + Histone N6-acetyl-L-lysine + H2O <=> Nicotinamide + Histone-L-lysine + O-Acetyl-ADP-ribose + H+ (R10633, EC 2.3.1.286). Catalysed by NAD-dependent protein deacetylase/lipoamidase: cobB_2 (PMK1_03456).
  NAD+ <=> Nicotinamide. NAD+ + Protein N6-acetyl-L-lysine + H2O <=> Nicotinamide + Protein lysine + O-Acetyl-ADP-ribose + H+ (R10634, EC 2.3.1.286). Catalysed by NAD-dependent protein deacetylase/lipoamidase: cobB_2.
  NAD+ <=> NADP+. NADPH + NAD+ + H+ <=> NADP+ + NADH + H+ (R13176, EC 7.1.1.1). Catalysed by proton-translocating NAD(P)+ transhydrogenase subunit alpha: pntA (PMK1_03844); proton-translocating NAD(P)+ transhydrogenase subunit beta: pntB (PMK1_03845).
  dGDP <=> dGTP. dGTP + Pyruvate <=> dGDP + Phosphoenolpyruvate (R01858, EC 2.7.1.40). Catalysed by pyruvate kinase: pykF, pykA.
  dGDP <=> dGMP. ATP + dGMP <=> ADP + dGDP (R02090, EC 2.7.4.8). Catalysed by guanylate kinase: gmk.
  dCDP <=> dCMP. ATP + dCMP <=> ADP + dCDP (R01665, EC 2.7.4.25). Catalysed by CMP/dCMP kinase: cmk.
  L-Alanine <=> D-Alanine (R00401, EC 5.1.1.1). Catalysed by alanine racemase: alr (PMK1_01914), dadX (PMK1_04670).
  (1R,6S)-1,6-Dihydroxycyclohexa-2,4-diene-1-carboxylate <=> Benzoate. Benzoate + NADPH + H+ + Oxygen <=> (1R,6S)-1,6-Dihydroxycyclohexa-2,4-diene-1-carboxylate + NADP+ (R05622, EC 1.14.12.10). Catalysed by benzoate/toluate 1,2-dioxygenase subunit alpha: cbdA_2; benzoate/toluate 1,2-dioxygenase subunit beta: cbdB; benzoate/toluate 1,2-dioxygenase reductase component: benC.
  Formate <=> CO2. Formate + NAD+ <=> H+ + CO2 + NADH (R00519, EC 1.17.1.9). Catalysed by formate dehydrogenase major subunit: fdoG_1 (PMK1_01685), fdoG_2 (PMK1_01686); formate dehydrogenase iron-sulfur subunit: fdoH (PMK1_01684); formate dehydrogenase subunit gamma: fdoI (PMK1_01683).
  4-Guanidinobutanoate <=> 4-Aminobutanoate. 4-Guanidinobutanoate + H2O <=> 4-Aminobutanoate + Urea (R01990, EC 3.5.3.7). Catalysed by guanidinobutyrase: gbh (PMK1_00446).
  L-Arginine <=> D-Arginine (R00567, EC 5.1.1.10). Catalysed by amino-acid racemase: PMK1_00735.
  Indole <=> L-Tryptophan. L-Serine + Indole <=> L-Tryptophan + H2O (R00674, EC 4.2.1.20). Catalysed by tryptophan synthase alpha chain: trpA; tryptophan synthase beta chain: trpB.
  3-Dehydroshikimate <=> Shikimate. Shikimate + PQQ <=> 3-Dehydroshikimate + PQQH2 (R02415, EC 1.1.5.8). Catalysed by quinate dehydrogenase (quinone): quiA (PMK1_04294).
  Pyridoxal phosphate <=> Pyridoxamine phosphate. Pyridoxamine phosphate + H2O + Oxygen <=> Pyridoxal phosphate + Ammonia + Hydrogen peroxide (R00277, EC 1.4.3.5). Catalysed by pyridoxamine 5'-phosphate oxidase: pdxH.
  Pyridoxamine phosphate <=> Pyridoxamine. ATP + Pyridoxamine <=> ADP + Pyridoxamine phosphate (R02493, EC 2.7.1.35). Catalysed by pyridoxine kinase: pdxK, pdxY.
  D-Gluconic acid <=> D-Glucono-1,5-lactone. D-Glucono-1,5-lactone + H2O <=> D-Gluconic acid (R01519, EC 3.1.1.17). Catalysed by gluconolactonase: gnl.
  D-Glucono-1,5-lactone <=> D-Glucose. D-Glucose + Ubiquinone <=> D-Glucono-1,5-lactone + Ubiquinol (R06620, EC 1.1.5.2). Catalysed by quinoprotein glucose dehydrogenase: gcd (PMK1_02440).
  D-Gluconic acid <=> 6-Phospho-D-gluconate. ATP + D-Gluconic acid <=> ADP + 6-Phospho-D-gluconate (R01737, EC 2.7.1.12). Catalysed by gluconokinase: gntK (PMK1_01304).
  2-Dehydro-3-deoxy-D-gluconate <=> (4S)-4,6-Dihydroxy-2,5-dioxohexanoate. 2-Dehydro-3-deoxy-D-gluconate + NAD+ <=> (4S)-4,6-Dihydroxy-2,5-dioxohexanoate + NADH + H+ (R01542, EC 1.1.1.127). Catalysed by 2-dehydro-3-deoxy-D-gluconate 5-dehydrogenase: kduD_1 (PMK1_00747), kduD_2 (PMK1_03619).
  O-Phospho-L-serine <=> L-Cysteine. O-Phospho-L-serine + Hydrogen sulfide <=> L-Cysteine + Orthophosphate (R07274, EC 2.5.1.47). Catalysed by cysteine synthase: cysK, sbnA.
  Thiamine <=> 5-(2-Hydroxyethyl)-4-methylthiazole + 4-Amino-5-hydroxymethyl-2-methylpyrimidine. Thiamine + H2O <=> 4-Amino-5-hydroxymethyl-2-methylpyrimidine + 5-(2-Hydroxyethyl)-4-methylthiazole + H+ (R02133, EC 3.5.99.2). Catalysed by thiaminase (transcriptional activator TenA): PMK1_04065, tenA (PMK1_04137).
  Thiamine <=> Thiamin monophosphate. ATP + Thiamine <=> ADP + Thiamin monophosphate (R02134, EC 2.7.1.89). Catalysed by thiamine kinase: thiK (PMK1_03442).
  4-Amino-5-aminomethyl-2-methylpyrimidine <=> 4-Amino-5-hydroxymethyl-2-methylpyrimidine. 4-Amino-5-aminomethyl-2-methylpyrimidine + H2O <=> 4-Amino-5-hydroxymethyl-2-methylpyrimidine + Ammonia (R09993, EC 3.5.99.2). Catalysed by thiaminase (transcriptional activator TenA): PMK1_04065, tenA.
  Thymine <=> Thymidine. Thymidine + Orthophosphate <=> Thymine + 2-Deoxy-D-ribose 1-phosphate (R01570, EC 2.4.2.2, 2.4.2.4). Catalysed by thymidine phosphorylase: deoA (PMK1_02301); purine/pyrimidine-nucleoside phosphorylase: PMK1_02663.
  Thymidine <=> dTMP. ATP + Thymidine <=> ADP + dTMP (R01567, EC 2.7.1.21). Catalysed by thymidine kinase: tdk (PMK1_04567).
  dTTP <=> dTMP. dTTP + H2O <=> dTMP + Diphosphate (R11323, EC 3.6.1.9, 3.6.1.-). Catalysed by nucleoside triphosphate diphosphatase: mazG; nucleoside triphosphate pyrophosphatase: yhdE.
  dTMP <=> Thymine. dTMP + H2O <=> Thymine + 2-Deoxy-D-ribose 1-phosphate (R12956, EC 3.2.2.10). Catalysed by pyrimidine/purine-5'-nucleotide nucleosidase: ygdH.
  Thymidine <=> dTMP. dTMP + H2O <=> Thymidine + Orthophosphate (R01569, EC 3.1.3.5, 3.1.3.89, 3.1.3.-). Catalysed by 5'-nucleotidase: nagD; 5'/3'-nucleotidase: surE_1, surE_2; 5'-deoxynucleotidase: yfbR; pyrimidine 5'-nucleotidase: yjjG; 5'-nucleotidase / UDP-sugar diphosphatase: yfkN_2.
  7,8-Diaminononanoate <=> 8-Amino-7-(carboxyamino)nonanoate. 7,8-Diaminononanoate + CO2 <=> 8-Amino-7-(carboxyamino)nonanoate (R12933, EC 6.3.3.3). Catalysed by dethiobiotin synthetase: bioD1_1, bioD1_2.
  3-Hydroxypimeloyl-CoA <=> 3-Oxopimeloyl-CoA. 3-Hydroxypimeloyl-CoA + NAD+ <=> 3-Oxopimeloyl-CoA + NADH + H+ (R05305, EC 1.1.1.35). Catalysed by 3-hydroxyacyl-CoA dehydrogenase / enoyl-CoA hydratase / 3-hydroxybutyryl-CoA epimerase: fadJ; 3-hydroxyacyl-CoA dehydrogenase / enoyl-CoA hydratase / 3-hydroxybutyryl-CoA epimerase / enoyl-CoA isomerase: fadB.
  3-Oxopimeloyl-CoA <=> Glutaryl-CoA. 3-Oxopimeloyl-CoA + CoA <=> Glutaryl-CoA + Acetyl-CoA (R05586, EC 2.3.1.16). Catalysed by acetyl-CoA acyltransferase: fadI, fadA.
  Biotin <=> Biotinyl-5'-AMP. ATP + Biotin <=> Diphosphate + Biotinyl-5'-AMP (R01074, EC 6.3.4.15). Catalysed by BirA family transcriptional regulator, biotin operon repressor / biotin---[acetyl-CoA-carboxylase] ligase: birA (PMK1_01835).
  Biotinyl-5'-AMP <=> Holo-[carboxylase]. Biotinyl-5'-AMP + Apo-[carboxylase] <=> AMP + Holo-[carboxylase] (R05145, EC 6.3.4.15). Catalysed by BirA family transcriptional regulator, biotin operon repressor / biotin---[acetyl-CoA-carboxylase] ligase: birA.
  (S)-Allantoin <=> (R)(-)-Allantoin (R03925, EC 5.1.99.3). Catalysed by allantoin racemase: PMK1_04128.
  Allantoate <=> (S)-Ureidoglycine. Allantoate + H2O <=> (S)-Ureidoglycine + Ammonia + CO2 (R02423, EC 3.5.3.9). Catalysed by allantoate deiminase: amaB_2 (PMK1_04100).
  Urea <=> HCO3-. Urea + 2 H2O <=> HCO3- + 2 Ammonia (R13420, EC 3.5.1.5). Catalysed by urease subunit alpha: ureC (PMK1_00942); urease subunit beta: ureB (PMK1_00941); urease subunit gamma: ureA (PMK1_00940).
  HCO3- <=> CO2. HCO3- + H+ <=> CO2 + H2O (R10092, EC 4.2.1.1). Catalysed by carbonic anhydrase: can_1 (PMK1_02153), can_2 (PMK1_02442), cynT (PMK1_04361).
  (S)-Ureidoglycine <=> Glycine. (S)-Ureidoglycine + Glyoxylate <=> Glycine + Oxalureate (R10908, EC 2.6.1.112). Catalysed by (S)-ureidoglycine---glyoxylate transaminase: pucG (PMK1_04101).
  Starch <=> Dextrin. Starch <=> Dextrin + Maltose (R02112, EC 3.2.1.1). Catalysed by alpha-amylase: malS (PMK1_01440), PMK1_04781; maltose alpha-D-glucosyltransferase / alpha-amylase: treS (PMK1_04181).
  Maltodextrin <=> Maltose. Maltodextrin + H2O <=> Maltose (R11262, EC 3.2.1.1). Catalysed by alpha-amylase: malS, PMK1_04781; maltose alpha-D-glucosyltransferase / alpha-amylase: treS.
  Maltose <=> D-Glucose. Maltose + H2O <=> 2 D-Glucose (R00028, EC 3.2.1.20). Catalysed by alpha-glucosidase: malZ, yicI_2.
  Maltose <=> alpha,alpha-Trehalose (R01557, EC 5.4.99.16). Catalysed by maltose alpha-D-glucosyltransferase / alpha-amylase: treS.
  Maltose <=> D-Glucose. Amylose + n D-Glucose <=> n Maltose (R05196, EC 2.4.1.25). Catalysed by 4-alpha-glucanotransferase: malQ.
  Tetrahydrobiopterin <=> 7,8-Dihydrobiopterin. Tetrahydrobiopterin + NADP+ <=> 7,8-Dihydrobiopterin + NADPH + H+ (R11765, EC 1.5.1.3). Catalysed by dihydrofolate reductase: folA.
  O-Acetyl-L-serine <=> S-Sulfo-L-cysteine. O-Acetyl-L-serine + Thiosulfate <=> S-Sulfo-L-cysteine + Acetate (R03132, EC 2.5.1.144). Catalysed by S-sulfo-L-cysteine synthase (O-acetyl-L-serine-dependent): cysM (PMK1_00266).
  Naringenin 7-O-beta-D-glucoside <=> Naringin. Naringin + H2O <=> Naringenin 7-O-beta-D-glucoside + beta-L-Rhamnose (R13064, EC 3.2.1.40). Catalysed by alpha-L-rhamnosidase: PMK1_04166.
  Naringenin <=> Naringenin 7-O-beta-D-glucoside. Naringenin 7-O-beta-D-glucoside + H2O <=> Naringenin + beta-D-Glucose (R13081, EC 3.2.1.21). Catalysed by beta-glucosidase: bglX.
  Tyramine <=> 4-Hydroxyphenylacetaldehyde. Tyramine + H2O + Oxygen <=> 4-Hydroxyphenylacetaldehyde + Ammonia + Hydrogen peroxide (R02382, EC 1.4.3.21). Catalysed by primary-amine oxidase: maoA.
  L-2,4-Diaminobutanoate <=> 1,3-Diaminopropane. L-2,4-Diaminobutanoate <=> 1,3-Diaminopropane + CO2 (R07650, EC 4.1.1.86). Catalysed by L-2,4-diaminobutyrate decarboxylase: ddc (PMK1_04142).
  1,3-Diaminopropane <=> 3-Aminopropanal. 1,3-Diaminopropane + Oxygen + H2O <=> 3-Aminopropanal + Ammonia + Hydrogen peroxide (R03139, EC 1.4.3.21). Catalysed by primary-amine oxidase: maoA.
  (S)-4-Hydroxymandelonitrile <=> Dhurrin. Dhurrin + H2O <=> (S)-4-Hydroxymandelonitrile + beta-D-Glucose (R10035, EC 3.2.1.21). Catalysed by beta-glucosidase: bglX.
  Galactosylceramide <=> Sulfatide. Sulfatide + H2O <=> Galactosylceramide + Sulfate (R04856, EC 3.1.6.1). Catalysed by arylsulfatase: atsA (PMK1_02857).
  Reduced FMN <=> FMN. Reduced FMN + NADP+ <=> FMN + NADPH + H+ (R05706, EC 1.5.1.38). Catalysed by FMN reductase: ssuE.
  Reduced FMN <=> Prenylated FMNH2. Dimethylallyl phosphate + Reduced FMN <=> Prenylated FMNH2 + Orthophosphate (R11225, EC 2.5.1.129). Catalysed by flavin prenyltransferase: pad1_1, pad1_2, bsdB.

This pathway is Metabolic pathways - Klebsiella pneumoniae PMK1.
KEGG pathway kpx01100
